azospira_genomic (mishakula-group/community_sampling): fatty acid biosynthesis initiation (type I)
Organism: an organism or community that the file does not name
33 reactions and 18 genes.
The model file names no subsystems; reactions are grouped by the subsystem or pathway that their identifiers have in BiGG, VMH, KEGG or MetaCyc, so a group may be only a fragment of its pathway.

- ATP0 [oryzae_c] + H2CO30 [oryzae_c] + Acetyl-CoA0 [oryzae_c] + 0.01 oryzae_ACCOAC_oryzae_c upper bound [fraction_reaction] -> Phosphate0 [oryzae_c] + H+0 [oryzae_c] + ADP0 [oryzae_c] + Malonyl-CoA0 [oryzae_c]. Acetyl-CoA:carbon-dioxide ligase (ADP-forming) (EC 6.4.1.2), encoded by (oryzae_NC_016616_1_1006300_1007904 or oryzae_NC_016616_1_3395071_3394187 or oryzae_NC_016616_1_523982_522453) and oryzae_NC_016616_1_3425256_3424435.
- H+0 [oryzae_c] + NADH0 [oryzae_c] + But-2-enoyl-[acylarrier protein]0 [oryzae_c] + 0.01 oryzae_rxn05322_oryzae_c0_oryzae_c lower bound [fraction_reaction] -> NAD0 [oryzae_c] + Butyryl-ACP0 [oryzae_c]. Butyryl-[acyl-carrier protein]:malonyl-CoA C-acyltransferase(decarboxylating, oxoacyl- and enoyl-reducing) (EC 2.3.1.86), encoded by oryzae_NC_016616_1_1687961_1689478 or oryzae_NC_016616_1_2188795_2187230 or oryzae_NC_016616_1_2339982_2339209 or oryzae_NC_016616_1_2983166_2981532 or oryzae_NC_016616_1_323658_322048 or oryzae_NC_016616_1_3243059_3243808 or oryzae_NC_016616_1_3448356_3446692 or oryzae_NC_016616_1_638917_637235.
- H+0 [oryzae_c] + Butyryl-ACP0 [oryzae_c] + Malonyl-acylarrierprotein-0 [oryzae_c] + 0.01 oryzae_rxn05346_oryzae_c0_oryzae_c upper bound [fraction_reaction] -> CO20 [oryzae_c] + 3-Oxohexanoyl-[acp]0 [oryzae_c] + ACP0 [oryzae_c]. butyryl-[acyl-carrier protein]:malonyl-[acyl-carrier-protein] C-acyltransferase (decarboxylating) (EC 2.3.1.86), encoded by oryzae_NC_016616_1_1687961_1689478 or oryzae_NC_016616_1_2188795_2187230 or oryzae_NC_016616_1_2605462_2606418 or oryzae_NC_016616_1_2608588_2609817 or oryzae_NC_016616_1_2983166_2981532 or oryzae_NC_016616_1_323658_322048 or oryzae_NC_016616_1_3448356_3446692 or oryzae_NC_016616_1_638917_637235.
- Acetyl-CoA0 [oryzae_c] + ACP0 [oryzae_c] + 0.01 oryzae_ACOATA_oryzae_c upper bound [fraction_reaction] <-> CoA0 [oryzae_c] + Acetyl-ACP0 [oryzae_c] + 0.01 oryzae_ACOATA_oryzae_c lower bound [fraction_reaction]. acetyl-CoA:[acyl-carrier-protein] S-acetyltransferase (EC 2.3.1.86), encoded by oryzae_NC_016616_1_1687961_1689478 or oryzae_NC_016616_1_2188795_2187230 or oryzae_NC_016616_1_2605462_2606418 or oryzae_NC_016616_1_2983166_2981532 or oryzae_NC_016616_1_323658_322048 or oryzae_NC_016616_1_3448356_3446692 or oryzae_NC_016616_1_638917_637235.
- H+0 [oryzae_c] + Malonyl-acylarrierprotein-0 [oryzae_c] + Acetyl-ACP0 [oryzae_c] + 0.01 oryzae_KAS14_oryzae_c upper bound [fraction_reaction] -> CO20 [oryzae_c] + Acetoacetyl-ACP0 [oryzae_c] + ACP0 [oryzae_c]. Acyl-[acyl-carrier-protein]:malonyl-[acyl-carrier-protein] C-acyltransferase (decarboxylating) (EC 2.3.1.86), encoded by oryzae_NC_016616_1_1687961_1689478 or oryzae_NC_016616_1_2188795_2187230 or oryzae_NC_016616_1_2605462_2606418 or oryzae_NC_016616_1_2608588_2609817 or oryzae_NC_016616_1_2983166_2981532 or oryzae_NC_016616_1_323658_322048 or oryzae_NC_016616_1_3448356_3446692 or oryzae_NC_016616_1_638917_637235.
- Malonyl-CoA0 [oryzae_c] + ACP0 [oryzae_c] + 0.01 oryzae_MCOATA_oryzae_c upper bound [fraction_reaction] -> CoA0 [oryzae_c] + Malonyl-acylarrierprotein-0 [oryzae_c]. Malonyl-CoA:[acyl-carrier-protein] S-malonyltransferase (EC 2.3.1.86), encoded by oryzae_NC_016616_1_1687961_1689478 or oryzae_NC_016616_1_2188795_2187230 or oryzae_NC_016616_1_2606458_2607369 or oryzae_NC_016616_1_2983166_2981532 or oryzae_NC_016616_1_323658_322048 or oryzae_NC_016616_1_3448356_3446692 or oryzae_NC_016616_1_638917_637235.
- H+0 [oryzae_c] + Octanoyl-ACP0 [oryzae_c] + Malonyl-acylarrierprotein-0 [oryzae_c] + 0.01 oryzae_rxn05343_oryzae_c0_oryzae_c upper bound [fraction_reaction] -> CO20 [oryzae_c] + 3-oxodecanoyl-acp0 [oryzae_c] + ACP0 [oryzae_c]. Octanoyl-[acyl-carrier protein]:malonyl-[acyl-carrier-protein] C-acyltransferase (decarboxylating) (EC 2.3.1.86), encoded by oryzae_NC_016616_1_1687961_1689478 or oryzae_NC_016616_1_2188795_2187230 or oryzae_NC_016616_1_2605462_2606418 or oryzae_NC_016616_1_2608588_2609817 or oryzae_NC_016616_1_2983166_2981532 or oryzae_NC_016616_1_323658_322048 or oryzae_NC_016616_1_3448356_3446692 or oryzae_NC_016616_1_638917_637235.
- H+0 [oryzae_c] + NADPH0 [oryzae_c] + 3-oxodecanoyl-acp0 [oryzae_c] + 0.01 oryzae__3OAR100_oryzae_c lower bound [fraction_reaction] -> NADP0 [oryzae_c] + (R)-3-Hydroxydecanoyl-[acylarrier protein]0 [oryzae_c]. (3R)-3-Hydroxydecanoyl-[acyl-carrier-protein]:NADP+ oxidoreductase (EC 2.3.1.86), encoded by oryzae_NC_016616_1_1687961_1689478 or oryzae_NC_016616_1_2188795_2187230 or oryzae_NC_016616_1_2607386_2608138 or oryzae_NC_016616_1_2690080_2690805 or oryzae_NC_016616_1_2983166_2981532 or oryzae_NC_016616_1_323658_322048 or oryzae_NC_016616_1_3448356_3446692 or oryzae_NC_016616_1_638917_637235.
- (R)-3-Hydroxydecanoyl-[acylarrier protein]0 [oryzae_c] + 0.01 oryzae__3HAD100_oryzae_c upper bound [fraction_reaction] <-> H2O0 [oryzae_c] + (2E)-Decenoyl-[acp]0 [oryzae_c] + 0.01 oryzae__3HAD100_oryzae_c lower bound [fraction_reaction]. (3R)-3-Hydroxybutanoyl-[acyl-carrier-protein] hydro-lyase (EC 2.3.1.86), encoded by oryzae_NC_016616_1_1687961_1689478 or oryzae_NC_016616_1_2188795_2187230 or oryzae_NC_016616_1_2835412_2834942 or oryzae_NC_016616_1_2983166_2981532 or oryzae_NC_016616_1_323658_322048 or oryzae_NC_016616_1_3448356_3446692 or oryzae_NC_016616_1_638917_637235.
- D-3-Hydroxyhexanoyl-[acp]0 [oryzae_c] + 0.01 oryzae__3HAD60_oryzae_c upper bound [fraction_reaction] <-> H2O0 [oryzae_c] + (2E)-Hexenoyl-[acp]0 [oryzae_c] + 0.01 oryzae__3HAD60_oryzae_c lower bound [fraction_reaction]. (3R)-3-Hydroxybutanoyl-[acyl-carrier-protein] hydro-lyase (EC 2.3.1.86), encoded by oryzae_NC_016616_1_1687961_1689478 or oryzae_NC_016616_1_2188795_2187230 or oryzae_NC_016616_1_2835412_2834942 or oryzae_NC_016616_1_2983166_2981532 or oryzae_NC_016616_1_323658_322048 or oryzae_NC_016616_1_3448356_3446692 or oryzae_NC_016616_1_638917_637235.
- R-3-hydroxypalmitoyl-acylarrierprotein-0 [oryzae_c] + 0.01 oryzae__3HAD160_oryzae_c upper bound [fraction_reaction] <-> H2O0 [oryzae_c] + (2E)-Hexadecenoyl-[acp]0 [oryzae_c] + 0.01 oryzae__3HAD160_oryzae_c lower bound [fraction_reaction]. (3R)-3-Hydroxypalmitoyl-[acyl-carrier-protein] hydro-lyase (EC 2.3.1.86), encoded by oryzae_NC_016616_1_1687961_1689478 or oryzae_NC_016616_1_2188795_2187230 or oryzae_NC_016616_1_2835412_2834942 or oryzae_NC_016616_1_2983166_2981532 or oryzae_NC_016616_1_323658_322048 or oryzae_NC_016616_1_3448356_3446692 or oryzae_NC_016616_1_638917_637235.
- (R)-3-Hydroxytetradecanoyl-[acylarrier-protein]0 [oryzae_c] + 0.01 oryzae__3HAD140_oryzae_c upper bound [fraction_reaction] <-> H2O0 [oryzae_c] + (2E)-Tetradecenoyl-[acp]0 [oryzae_c] + 0.01 oryzae__3HAD140_oryzae_c lower bound [fraction_reaction]. (3R)-3-Hydroxypalmitoyl-[acyl-carrier-protein] hydro-lyase (EC 2.3.1.86), encoded by oryzae_NC_016616_1_1687961_1689478 or oryzae_NC_016616_1_2188795_2187230 or oryzae_NC_016616_1_2835412_2834942 or oryzae_NC_016616_1_2983166_2981532 or oryzae_NC_016616_1_323658_322048 or oryzae_NC_016616_1_3448356_3446692 or oryzae_NC_016616_1_638917_637235.
- H+0 [oryzae_c] + NADH0 [oryzae_c] + (2E)-Tetradecenoyl-[acp]0 [oryzae_c] + 0.01 oryzae_rxn05323_oryzae_c0_oryzae_c lower bound [fraction_reaction] -> NAD0 [oryzae_c] + Myristoyl-ACP0 [oryzae_c]. Tetradecanoyl-[acyl-carrier protein]:malonyl-CoA C-acyltransferase(decarboxylating, oxoacyl- and enoyl-reducing) (EC 2.3.1.86), encoded by oryzae_NC_016616_1_1687961_1689478 or oryzae_NC_016616_1_2188795_2187230 or oryzae_NC_016616_1_2339982_2339209 or oryzae_NC_016616_1_2983166_2981532 or oryzae_NC_016616_1_323658_322048 or oryzae_NC_016616_1_3243059_3243808 or oryzae_NC_016616_1_3448356_3446692 or oryzae_NC_016616_1_638917_637235.
- H+0 [oryzae_c] + Myristoyl-ACP0 [oryzae_c] + Malonyl-acylarrierprotein-0 [oryzae_c] + 0.01 oryzae_rxn05344_oryzae_c0_oryzae_c upper bound [fraction_reaction] -> CO20 [oryzae_c] + 3-oxohexadecanoyl-acp0 [oryzae_c] + ACP0 [oryzae_c]. Tetradecanoyl-[acyl-carrier protein]:malonyl-[acyl-carrier-protein] C-acyltransferase (decarboxylating) (EC 2.3.1.86), encoded by oryzae_NC_016616_1_1687961_1689478 or oryzae_NC_016616_1_2188795_2187230 or oryzae_NC_016616_1_2605462_2606418 or oryzae_NC_016616_1_2608588_2609817 or oryzae_NC_016616_1_2983166_2981532 or oryzae_NC_016616_1_323658_322048 or oryzae_NC_016616_1_3448356_3446692 or oryzae_NC_016616_1_638917_637235.
- NADP0 [oryzae_c] + R-3-hydroxypalmitoyl-acylarrierprotein-0 [oryzae_c] + 0.01 oryzae__3OAR160_oryzae_c upper bound [fraction_reaction] <-> H+0 [oryzae_c] + NADPH0 [oryzae_c] + 3-oxohexadecanoyl-acp0 [oryzae_c] + 0.01 oryzae__3OAR160_oryzae_c lower bound [fraction_reaction]. (3R)-3-Hydroxypalmitoyl-[acyl-carrier-protein]:NADP+ oxidoreductase (EC 2.3.1.86), encoded by oryzae_NC_016616_1_1687961_1689478 or oryzae_NC_016616_1_2188795_2187230 or oryzae_NC_016616_1_2607386_2608138 or oryzae_NC_016616_1_2690080_2690805 or oryzae_NC_016616_1_2983166_2981532 or oryzae_NC_016616_1_323658_322048 or oryzae_NC_016616_1_3448356_3446692 or oryzae_NC_016616_1_638917_637235.
- H+0 [oryzae_c] + NADH0 [oryzae_c] + (2E)-Dodecenoyl-[acp]0 [oryzae_c] + 0.01 oryzae_rxn05324_oryzae_c0_oryzae_c lower bound [fraction_reaction] -> NAD0 [oryzae_c] + Dodecanoyl-ACP0 [oryzae_c]. Dodecanoyl-[acyl-carrier protein]:malonyl-CoA C-acyltransferase(decarboxylating, oxoacyl- and enoyl-reducing) (EC 2.3.1.86), encoded by oryzae_NC_016616_1_1687961_1689478 or oryzae_NC_016616_1_2188795_2187230 or oryzae_NC_016616_1_2339982_2339209 or oryzae_NC_016616_1_2983166_2981532 or oryzae_NC_016616_1_323658_322048 or oryzae_NC_016616_1_3243059_3243808 or oryzae_NC_016616_1_3448356_3446692 or oryzae_NC_016616_1_638917_637235.
- H+0 [oryzae_c] + Dodecanoyl-ACP0 [oryzae_c] + Malonyl-acylarrierprotein-0 [oryzae_c] + 0.01 oryzae_rxn05345_oryzae_c0_oryzae_c upper bound [fraction_reaction] -> CO20 [oryzae_c] + 3-oxotetradecanoyl-acp0 [oryzae_c] + ACP0 [oryzae_c]. dodecanoyl-[acyl-carrier-protein]:malonyl-[acyl-carrier-protein] C-acyltransferase (decarboxylating) (EC 2.3.1.86), encoded by oryzae_NC_016616_1_1687961_1689478 or oryzae_NC_016616_1_2188795_2187230 or oryzae_NC_016616_1_2605462_2606418 or oryzae_NC_016616_1_2608588_2609817 or oryzae_NC_016616_1_2983166_2981532 or oryzae_NC_016616_1_323658_322048 or oryzae_NC_016616_1_3448356_3446692 or oryzae_NC_016616_1_638917_637235.
- NADP0 [oryzae_c] + (R)-3-Hydroxytetradecanoyl-[acylarrier-protein]0 [oryzae_c] + 0.01 oryzae__3OAR140_oryzae_c upper bound [fraction_reaction] <-> H+0 [oryzae_c] + NADPH0 [oryzae_c] + 3-oxotetradecanoyl-acp0 [oryzae_c] + 0.01 oryzae__3OAR140_oryzae_c lower bound [fraction_reaction]. (3R)-3-Hydroxytetradecanoyl-[acyl-carrier-protein]:NADP+ oxidoreductase (EC 2.3.1.86), encoded by oryzae_NC_016616_1_1687961_1689478 or oryzae_NC_016616_1_2188795_2187230 or oryzae_NC_016616_1_2607386_2608138 or oryzae_NC_016616_1_2690080_2690805 or oryzae_NC_016616_1_2983166_2981532 or oryzae_NC_016616_1_323658_322048 or oryzae_NC_016616_1_3448356_3446692 or oryzae_NC_016616_1_638917_637235.
- H+0 [oryzae_c] + NADH0 [oryzae_c] + (2E)-Octenoyl-[acp]0 [oryzae_c] + 0.01 oryzae_rxn05325_oryzae_c0_oryzae_c lower bound [fraction_reaction] -> NAD0 [oryzae_c] + Octanoyl-ACP0 [oryzae_c]. Octanoyl-[acyl-carrier protein]:malonyl-CoA C-acyltransferase(decarboxylating, oxoacyl- and enoyl-reducing) (EC 2.3.1.86), encoded by oryzae_NC_016616_1_1687961_1689478 or oryzae_NC_016616_1_2188795_2187230 or oryzae_NC_016616_1_2339982_2339209 or oryzae_NC_016616_1_2983166_2981532 or oryzae_NC_016616_1_323658_322048 or oryzae_NC_016616_1_3243059_3243808 or oryzae_NC_016616_1_3448356_3446692 or oryzae_NC_016616_1_638917_637235.
- H+0 [oryzae_c] + NADH0 [oryzae_c] + (2E)-Hexenoyl-[acp]0 [oryzae_c] + 0.01 oryzae_rxn05326_oryzae_c0_oryzae_c lower bound [fraction_reaction] -> NAD0 [oryzae_c] + Hexanoyl-ACP0 [oryzae_c]. Hexanoyl-[acyl-carrier protein]:malonyl-CoA C-acyltransferase(decarboxylating, oxoacyl- and enoyl-reducing) (EC 2.3.1.86), encoded by oryzae_NC_016616_1_1687961_1689478 or oryzae_NC_016616_1_2188795_2187230 or oryzae_NC_016616_1_2339982_2339209 or oryzae_NC_016616_1_2983166_2981532 or oryzae_NC_016616_1_323658_322048 or oryzae_NC_016616_1_3243059_3243808 or oryzae_NC_016616_1_3448356_3446692 or oryzae_NC_016616_1_638917_637235.
- H+0 [oryzae_c] + Hexanoyl-ACP0 [oryzae_c] + Malonyl-acylarrierprotein-0 [oryzae_c] + 0.01 oryzae_rxn05350_oryzae_c0_oryzae_c upper bound [fraction_reaction] -> CO20 [oryzae_c] + 3-oxooctanoyl-acp0 [oryzae_c] + ACP0 [oryzae_c]. hexanoyl-[acyl-carrier protein]:malonyl-[acyl-carrier-protein] C-acyltransferase (decarboxylating) (EC 2.3.1.86), encoded by oryzae_NC_016616_1_1687961_1689478 or oryzae_NC_016616_1_2188795_2187230 or oryzae_NC_016616_1_2605462_2606418 or oryzae_NC_016616_1_2608588_2609817 or oryzae_NC_016616_1_2983166_2981532 or oryzae_NC_016616_1_323658_322048 or oryzae_NC_016616_1_3448356_3446692 or oryzae_NC_016616_1_638917_637235.
- NADP0 [oryzae_c] + (R)-3-Hydroxyoctanoyl-[acylarrier protein]0 [oryzae_c] + 0.01 oryzae__3OAR80_oryzae_c upper bound [fraction_reaction] <-> H+0 [oryzae_c] + NADPH0 [oryzae_c] + 3-oxooctanoyl-acp0 [oryzae_c] + 0.01 oryzae__3OAR80_oryzae_c lower bound [fraction_reaction]. (3R)-3-Hydroxyoctanoyl-[acyl-carrier-protein]:NADP+ oxidoreductase (EC 2.3.1.86), encoded by oryzae_NC_016616_1_1687961_1689478 or oryzae_NC_016616_1_2188795_2187230 or oryzae_NC_016616_1_2607386_2608138 or oryzae_NC_016616_1_2690080_2690805 or oryzae_NC_016616_1_2983166_2981532 or oryzae_NC_016616_1_323658_322048 or oryzae_NC_016616_1_3448356_3446692 or oryzae_NC_016616_1_638917_637235.
- H+0 [oryzae_c] + NADH0 [oryzae_c] + (2E)-Decenoyl-[acp]0 [oryzae_c] + 0.01 oryzae_rxn05327_oryzae_c0_oryzae_c lower bound [fraction_reaction] -> NAD0 [oryzae_c] + Decanoyl-ACP0 [oryzae_c]. Decanoyl-[acyl-carrier protein]:malonyl-CoA C-acyltransferase(decarboxylating, oxoacyl- and enoyl-reducing) (EC 2.3.1.86), encoded by oryzae_NC_016616_1_1687961_1689478 or oryzae_NC_016616_1_2188795_2187230 or oryzae_NC_016616_1_2339982_2339209 or oryzae_NC_016616_1_2983166_2981532 or oryzae_NC_016616_1_323658_322048 or oryzae_NC_016616_1_3243059_3243808 or oryzae_NC_016616_1_3448356_3446692 or oryzae_NC_016616_1_638917_637235.
- H+0 [oryzae_c] + Decanoyl-ACP0 [oryzae_c] + Malonyl-acylarrierprotein-0 [oryzae_c] + 0.01 oryzae_rxn05348_oryzae_c0_oryzae_c upper bound [fraction_reaction] -> CO20 [oryzae_c] + 3-oxododecanoyl-acp0 [oryzae_c] + ACP0 [oryzae_c]. Decanoyl-[acyl-carrier protein]:malonyl-[acyl-carrier-protein] C-acyltransferase (decarboxylating) (EC 2.3.1.86), encoded by oryzae_NC_016616_1_1687961_1689478 or oryzae_NC_016616_1_2188795_2187230 or oryzae_NC_016616_1_2605462_2606418 or oryzae_NC_016616_1_2608588_2609817 or oryzae_NC_016616_1_2983166_2981532 or oryzae_NC_016616_1_323658_322048 or oryzae_NC_016616_1_3448356_3446692 or oryzae_NC_016616_1_638917_637235.
- NADP0 [oryzae_c] + D-3-Hydroxydodecanoyl-[acp]0 [oryzae_c] + 0.01 oryzae__3OAR120_oryzae_c upper bound [fraction_reaction] <-> H+0 [oryzae_c] + NADPH0 [oryzae_c] + 3-oxododecanoyl-acp0 [oryzae_c] + 0.01 oryzae__3OAR120_oryzae_c lower bound [fraction_reaction]. (3R)-3-Hydroxydodecanoyl-[acyl-carrier-protein]:NADP+ oxidoreductase (EC 2.3.1.86), encoded by oryzae_NC_016616_1_1687961_1689478 or oryzae_NC_016616_1_2188795_2187230 or oryzae_NC_016616_1_2607386_2608138 or oryzae_NC_016616_1_2690080_2690805 or oryzae_NC_016616_1_2983166_2981532 or oryzae_NC_016616_1_323658_322048 or oryzae_NC_016616_1_3448356_3446692 or oryzae_NC_016616_1_638917_637235.
- NADP0 [oryzae_c] + D-3-Hydroxyhexanoyl-[acp]0 [oryzae_c] + 0.01 oryzae__3OAR60_oryzae_c upper bound [fraction_reaction] <-> H+0 [oryzae_c] + NADPH0 [oryzae_c] + 3-Oxohexanoyl-[acp]0 [oryzae_c] + 0.01 oryzae__3OAR60_oryzae_c lower bound [fraction_reaction]. (3R)-3-Hydroxyhexanoyl-[acyl-carrier-protein]:NADP+ oxidoreductase (EC 2.3.1.86), encoded by oryzae_NC_016616_1_1687961_1689478 or oryzae_NC_016616_1_2188795_2187230 or oryzae_NC_016616_1_2607386_2608138 or oryzae_NC_016616_1_2690080_2690805 or oryzae_NC_016616_1_2983166_2981532 or oryzae_NC_016616_1_323658_322048 or oryzae_NC_016616_1_3448356_3446692 or oryzae_NC_016616_1_638917_637235.
- NADP0 [oryzae_c] + (R)-3-Hydroxybutanoyl-[acylarrier protein]0 [oryzae_c] + 0.01 oryzae__3OAR40_1_oryzae_c upper bound [fraction_reaction] <-> H+0 [oryzae_c] + NADPH0 [oryzae_c] + Acetoacetyl-ACP0 [oryzae_c] + 0.01 oryzae__3OAR40_1_oryzae_c lower bound [fraction_reaction]. (3R)-3-Hydroxybutanoyl-[acyl-carrier protein]:NADP+ oxidoreductase (EC 2.3.1.86), encoded by oryzae_NC_016616_1_1687961_1689478 or oryzae_NC_016616_1_2188795_2187230 or oryzae_NC_016616_1_2607386_2608138 or oryzae_NC_016616_1_2690080_2690805 or oryzae_NC_016616_1_2983166_2981532 or oryzae_NC_016616_1_323658_322048 or oryzae_NC_016616_1_3448356_3446692 or oryzae_NC_016616_1_638917_637235.
- H+0 [oryzae_c] + NADPH0 [oryzae_c] + (2E)-Tetradecenoyl-[acp]0 [oryzae_c] + 0.01 oryzae_rxn05351_oryzae_c0_oryzae_c lower bound [fraction_reaction] -> NADP0 [oryzae_c] + Myristoyl-ACP0 [oryzae_c]. Tetradecanoyl-[acyl-carrier protein]:malonyl-CoA C-acyltransferase(decarboxylating, oxoacyl- and enoyl-reducing and thioester-hydrolysing) (EC 2.3.1.85, 2.3.1.86), encoded by oryzae_NC_016616_1_1687961_1689478 or oryzae_NC_016616_1_2188795_2187230 or oryzae_NC_016616_1_2339982_2339209 or oryzae_NC_016616_1_2983166_2981532 or oryzae_NC_016616_1_323658_322048 or oryzae_NC_016616_1_3448356_3446692 or oryzae_NC_016616_1_638917_637235.
- H+0 [oryzae_c] + NADPH0 [oryzae_c] + (2E)-Octenoyl-[acp]0 [oryzae_c] + 0.01 oryzae_rxn05352_oryzae_c0_oryzae_c lower bound [fraction_reaction] -> NADP0 [oryzae_c] + Octanoyl-ACP0 [oryzae_c]. Octanoyl-[acyl-carrier protein]:malonyl-CoA C-acyltransferase(decarboxylating, oxoacyl- and enoyl-reducing and thioester-hydrolysing) (EC 2.3.1.85, 2.3.1.86), encoded by oryzae_NC_016616_1_1687961_1689478 or oryzae_NC_016616_1_2188795_2187230 or oryzae_NC_016616_1_2339982_2339209 or oryzae_NC_016616_1_2983166_2981532 or oryzae_NC_016616_1_323658_322048 or oryzae_NC_016616_1_3448356_3446692 or oryzae_NC_016616_1_638917_637235.
- H+0 [oryzae_c] + NADPH0 [oryzae_c] + (2E)-Dodecenoyl-[acp]0 [oryzae_c] + 0.01 oryzae_rxn05355_oryzae_c0_oryzae_c lower bound [fraction_reaction] -> NADP0 [oryzae_c] + Dodecanoyl-ACP0 [oryzae_c]. Dodecanoyl-[acyl-carrier protein]: malonyl-CoA C-acyltransferase(decarboxylating, oxoacyl- and enoyl-reducing and thioester-hydrolysing) (EC 2.3.1.85, 2.3.1.86), encoded by oryzae_NC_016616_1_1687961_1689478 or oryzae_NC_016616_1_2188795_2187230 or oryzae_NC_016616_1_2339982_2339209 or oryzae_NC_016616_1_2983166_2981532 or oryzae_NC_016616_1_323658_322048 or oryzae_NC_016616_1_3448356_3446692 or oryzae_NC_016616_1_638917_637235.
- H+0 [oryzae_c] + NADPH0 [oryzae_c] + (2E)-Decenoyl-[acp]0 [oryzae_c] + 0.01 oryzae_rxn05356_oryzae_c0_oryzae_c lower bound [fraction_reaction] -> NADP0 [oryzae_c] + Decanoyl-ACP0 [oryzae_c]. Decanoyl-[acyl-carrier protein]:malonyl-CoA C-acyltransferase(decarboxylating, oxoacyl- and enoyl-reducing and thioester-hydrolysing) (EC 2.3.1.85, 2.3.1.86), encoded by oryzae_NC_016616_1_1687961_1689478 or oryzae_NC_016616_1_2188795_2187230 or oryzae_NC_016616_1_2339982_2339209 or oryzae_NC_016616_1_2983166_2981532 or oryzae_NC_016616_1_323658_322048 or oryzae_NC_016616_1_3448356_3446692 or oryzae_NC_016616_1_638917_637235.
- H+0 [oryzae_c] + NADPH0 [oryzae_c] + (2E)-Hexenoyl-[acp]0 [oryzae_c] + 0.01 oryzae_rxn05357_oryzae_c0_oryzae_c lower bound [fraction_reaction] -> NADP0 [oryzae_c] + Hexanoyl-ACP0 [oryzae_c]. Hexanoyl-[acyl-carrier protein]:oxoacyl- and enoyl-reducing and thioester-hydrolysing) (EC 2.3.1.85, 2.3.1.86), encoded by oryzae_NC_016616_1_1687961_1689478 or oryzae_NC_016616_1_2188795_2187230 or oryzae_NC_016616_1_2339982_2339209 or oryzae_NC_016616_1_2983166_2981532 or oryzae_NC_016616_1_323658_322048 or oryzae_NC_016616_1_3448356_3446692 or oryzae_NC_016616_1_638917_637235.
- (R)-3-Hydroxyoctanoyl-[acylarrier protein]0 [oryzae_c] + 0.01 oryzae__3HAD80_oryzae_c upper bound [fraction_reaction] -> H2O0 [oryzae_c] + (2E)-Octenoyl-[acp]0 [oryzae_c]. (3R)-3-Hydroxybutanoyl-[acyl-carrier-protein] hydro-lyase (EC 2.3.1.86), encoded by oryzae_NC_016616_1_1687961_1689478 or oryzae_NC_016616_1_2188795_2187230 or oryzae_NC_016616_1_2835412_2834942 or oryzae_NC_016616_1_2983166_2981532 or oryzae_NC_016616_1_323658_322048 or oryzae_NC_016616_1_3448356_3446692 or oryzae_NC_016616_1_638917_637235.